460384.0 (lanl/friendlyNets): Fructose and mannose metabolism
Organism: Enterocloster lavalensis
9 reactions and 16 genes.
The model file names no subsystems; reactions are grouped by the subsystem or pathway that their identifiers have in BiGG, VMH, KEGG or MetaCyc, so a group may be only a fragment of its pathway.

- GDP-mannose -> H2O + GDP-4-dehydro-D-rhamnose in the cytosol. GDP-mannose 4,6-hydro-lyase (GDP-4-dehydro-6-deoxy-D-mannose-forming) (EC 4.2.1.47), encoded by SET88117.1.
- GDP-L-fucose + NADP <-> NADPH + H+ + GDP-4-dehydro-D-rhamnose in the cytosol. GDP-L-fucose:NADP+ 4-oxidoreductase (3,5-epimerizing) (EC 1.1.1.271), encoded by SET88194.1.
- L-Sorbose + Protein N-pros-phosphohistidine <-> L-Sorbose 1P + Protein histidine in the cytosol. Protein-N(pai)-phosphohistidine:sugar N(pai)-phosphotransferase (EC 2.7.1.69), encoded by SEU16602.1 or SET95696.1 or SEU16552.1 or SES94623.1 or SEU11548.1.
- ATP + D-fructose-1-phosphate -> ADP + H+ + D-fructose-1,6-bisphosphate in the cytosol. ATP:D-fructose-1-phosphate 6-phosphotransferase (EC 2.7.1.56), encoded by SEU13129.1.
- D-fructose-1-phosphate <-> D-Glyceraldehyde + Glycerone-phosphate in the cytosol. D-Fructose 1-phosphate D-glyceraldehyde-3-phosphate-lyase (EC 4.1.2.13), encoded by SET67903.1 or SET45051.1 or SEU11488.1 or SET44482.1 or SET32483.1.
- Sorbitol + NAD <-> NADH + H+ + D-Fructose in the cytosol. D-Glucitol:NAD+ 2-oxidoreductase (EC 1.1.1.124, 1.1.1.138, 1.1.1.14), encoded by SEU16182.1.
- L-Fucose <-> L-Fuculose in the cytosol. L-fucose aldose-ketose-isomerase (EC 5.3.1.25, 5.3.1.3), encoded by SET77758.1.
- L-Fuculose + ATP -> L-Fuculose1-phosphate + ADP + H+ in the cytosol. ATP:L-fuculose 1-phosphotransferase (EC 2.7.1.51), encoded by SET77781.1.
- D-mannose-6-phosphate -> 6-O-phosphonato-beta-D-fructofuranose in the cytosol. D-mannose-6-phosphate aldose-ketose-isomerase (EC 5.3.1.8), no gene assigned.